Mergem of CHO translated to metanetx (mergem v1.1.0) (natJimenez/eukaryo_methods): phospholipases
Organism: an organism or community that the file does not name
5 reactions and 71 genes.

- a phosphatidylcholine + H2O => a 1,2-diacyl-sn-glycerol + phosphocholine + H+ in the cytosol. PHOSPHOLIPASE-C-RXN, no gene assigned.
- a phosphatidylcholine + H2O => a 1-lysophosphatidylcholine + a fatty acid + H+ in the cytosol. phospholipase A1, encoded by gp_EGV__NINE____SEVEN____TWO____FOUR____EIGHT______FOUR____SIX______ONE__ or gp_EGV__NINE____NINE____FIVE____FIVE____THREE______FOUR____SIX______ONE__ or gp_EGW__ONE____THREE____TWO____THREE____NINE______FOUR____SIX______ONE__ or gp_EGV__NINE____SEVEN____TWO____FIVE____ZERO______FOUR____SIX______ONE__ or gp_EGW__ZERO____FIVE____EIGHT____SEVEN____TWO______FOUR____SIX______ONE__ or gp_EGW__ZERO____ONE____TWO____TWO____ZERO______FOUR____SIX______ONE__ or gp_EGV__NINE____NINE____EIGHT____NINE____SEVEN______FOUR____SIX______ONE__.
- a phosphatidylcholine + H2O => a 2-lysophosphatidylcholine + a fatty acid + H+ in the cytosol. phospholipase A2, encoded by gp_EGW__ZERO____FIVE____THREE____ONE____ONE______FOUR____SIX______ONE__ or gp_EGW__ZERO____FIVE____THREE____ONE____SIX______FOUR____SIX______ONE__ or gp_EGW__ZERO____FIVE____THREE____ONE____THREE______FOUR____SIX______ONE__ or gp_EGW__ONE____FOUR____TWO____ONE____FIVE______FOUR____SIX______ONE__ or gp_EGV__NINE____THREE____SIX____SEVEN____NINE______FOUR____SIX______ONE__ or gp_EGW__ONE____FOUR____THREE____NINE____EIGHT______FOUR____SIX______ONE__ or gp_EGW__ZERO____FIVE____THREE____ONE____ZERO______FOUR____SIX______ONE__ or gp_EGV__NINE____SIX____THREE____FOUR____SEVEN______FOUR____SIX______ONE__ or gp_EGW__ONE____ZERO____THREE____ZERO____FIVE______FOUR____SIX______ONE__ or gp_EGW__ONE____FOUR____TWO____THREE____SEVEN______FOUR____SIX______ONE__ or gp_EGV__NINE____SIX____EIGHT____FIVE____TWO______FOUR____SIX______ONE__ or gp_EGW__ONE____ZERO____ZERO____NINE____SIX______FOUR____SIX______ONE__ or gp_EGV__NINE____NINE____FIVE____FIVE____THREE______FOUR____SIX______ONE__ or gp_EGV__NINE____SIX____EIGHT____FIVE____SIX______FOUR____SIX______ONE__ or gp_EGV__NINE____SEVEN____TWO____FOUR____SIX______FOUR____SIX______ONE__ or gp_EGW__ZERO____FIVE____SIX____NINE____THREE______FOUR____SIX______ONE__ or gp_EGV__NINE____SEVEN____TWO____FOUR____SEVEN______FOUR____SIX______ONE__ or gp_EGV__NINE____SEVEN____TWO____FOUR____EIGHT______FOUR____SIX______ONE__ or gp_EGV__NINE____EIGHT____THREE____THREE____TWO______FOUR____SIX______ONE__ or gp_EGW__ZERO____FIVE____THREE____ONE____TWO______FOUR____SIX______ONE__ or gp_EGV__NINE____SIX____EIGHT____FIVE____THREE______FOUR____SIX______ONE__ or gp_EGW__ONE____FIVE____TWO____SIX____SEVEN______FOUR____SIX______ONE__ or gp_EGW__ONE____FOUR____SEVEN____SEVEN____TWO______FOUR____SIX______ONE__ or gp_EGV__NINE____SIX____EIGHT____FIVE____SEVEN______FOUR____SIX______ONE__ or gp_EGV__NINE____SIX____EIGHT____FIVE____EIGHT______FOUR____SIX______ONE__ or gp_EGW__ZERO____FIVE____THREE____ONE____FOUR______FOUR____SIX______ONE__ or gp_EGW__ZERO____FIVE____THREE____ONE____FIVE______FOUR____SIX______ONE__ or gp_EGW__ONE____ZERO____FOUR____FIVE____TWO______FOUR____SIX______ONE__ or gp_EGW__ZERO____ONE____ONE____EIGHT____TWO______FOUR____SIX______ONE__ or gp_EGW__ONE____ZERO____ONE____ZERO____TWO______FOUR____SIX______ONE__ or gp_EGV__NINE____SEVEN____TWO____FIVE____THREE______FOUR____SIX______ONE__ or gp_EGV__NINE____SIX____EIGHT____FIVE____FIVE______FOUR____SIX______ONE__ or gp_EGW__ZERO____FIVE____NINE____EIGHT____SEVEN______FOUR____SIX______ONE__ or gp_EGV__NINE____SEVEN____TWO____FIVE____ZERO______FOUR____SIX______ONE__ or gp_EGW__ZERO____ONE____TWO____TWO____ZERO______FOUR____SIX______ONE__ or gp_EGW__ZERO____SEVEN____ONE____ONE____SIX______FOUR____SIX______ONE__.
- a phosphatidylcholine + H2O => a phosphatidate + choline + H+ in the cytosol. phosphatidylcholine cholineesterase, encoded by gp_EGV__NINE____FOUR____NINE____ZERO____FIVE______FOUR____SIX______ONE__ or gp_EGW__ZERO____FIVE____FOUR____FIVE____FOUR______FOUR____SIX______ONE__ or gp_EGV__NINE____FOUR____THREE____ONE____FOUR______FOUR____SIX______ONE__ or gp_EGW__ZERO____ZERO____ZERO____ONE____ZERO______FOUR____SIX______ONE__ or gp_EGV__NINE____TWO____SEVEN____EIGHT____ZERO______FOUR____SIX______ONE__ or gp_EGW__ZERO____THREE____FIVE____SEVEN____ONE______FOUR____SIX______ONE__ or gp_EGV__NINE____NINE____ZERO____NINE____FOUR______FOUR____SIX______ONE__ or gp_EGW__ZERO____SIX____FOUR____ZERO____EIGHT______FOUR____SIX______ONE__.
- a 1-phosphatidyl-1D-myo-inositol 4,5-bisphosphate + H2O => a 1,2-diacyl-sn-glycerol + D-myo-inositol (1,4,5)-trisphosphate + H+ in the cytosol. phosphatidylinositol phospholipase C, encoded by gp_EGV__NINE____FOUR____NINE____ZERO____FIVE______FOUR____SIX______ONE__ or gp_EGV__NINE____FOUR____FOUR____EIGHT____THREE______FOUR____SIX______ONE__ or gp_EGV__NINE____FIVE____FIVE____EIGHT____TWO______FOUR____SIX______ONE__ or gp_EGV__NINE____THREE____ONE____SEVEN____TWO______FOUR____SIX______ONE__ or gp_EGW__ONE____FOUR____NINE____ZERO____TWO______FOUR____SIX______ONE__ or gp_EGV__NINE____FOUR____ONE____FOUR____ZERO______FOUR____SIX______ONE__ or gp_EGW__ZERO____EIGHT____THREE____SEVEN____TWO______FOUR____SIX______ONE__ or gp_EGV__NINE____THREE____FIVE____SIX____THREE______FOUR____SIX______ONE__ or gp_EGW__ONE____FOUR____EIGHT____FIVE____ONE______FOUR____SIX______ONE__ or gp_EGW__ZERO____THREE____FIVE____NINE____ZERO______FOUR____SIX______ONE__ or gp_EGV__NINE____THREE____ZERO____EIGHT____TWO______FOUR____SIX______ONE__ or gp_EGW__ZERO____FOUR____TWO____THREE____NINE______FOUR____SIX______ONE__ or gp_EGW__ZERO____FOUR____FOUR____SEVEN____SIX______FOUR____SIX______ONE__ or gp_EGW__ONE____TWO____THREE____ONE____FIVE______FOUR____SIX______ONE__ or gp_EGW__ONE____ONE____EIGHT____EIGHT____SEVEN______FOUR____SIX______ONE__ or gp_EGW__ZERO____EIGHT____TWO____ZERO____THREE______FOUR____SIX______ONE__ or gp_EGV__NINE____TWO____SIX____SEVEN____FOUR______FOUR____SIX______ONE__ or gp_EGV__NINE____TWO____TWO____ONE____TWO______FOUR____SIX______ONE__ or gp_EGV__NINE____THREE____ZERO____EIGHT____ZERO______FOUR____SIX______ONE__ or gp_EGW__ZERO____EIGHT____THREE____SEVEN____SIX______FOUR____SIX______ONE__ or gp_EGW__ZERO____FIVE____FOUR____SIX____ZERO______FOUR____SIX______ONE__ or gp_EGW__ZERO____EIGHT____THREE____SEVEN____ONE______FOUR____SIX______ONE__ or gp_EGW__ZERO____TWO____EIGHT____FIVE____TWO______FOUR____SIX______ONE__ or gp_EGV__NINE____THREE____ZERO____NINE____SEVEN______FOUR____SIX______ONE__ or gp_EGV__NINE____EIGHT____SIX____EIGHT____TWO______FOUR____SIX______ONE__.